serine biosynthesis in an organism or community that the file does not name
Subsystem of Model Exported from COBRA Toolbox (emilpaulitz/PCM), a genome-scale metabolic model of an organism or community that the file does not name. It holds 6 reactions and 13 genes.

- NAD + 3-Phosphoglycerate <-> 3-P-HYDROXYPYRUVATE + H+ + NADH in the light_Plastid. PGLYCDEHYDROG-RXN:Phosphoglycerate dehydrogenase (EC 1.1.1.95), encoded by COBRAProtein345 [SOLYC11G020060.1] or COBRAProtein344 [SOLYC10G049890.1] or COBRAProtein341 [SOLYC03G044670.1] or COBRAProtein342 [SOLYC03G112070.2] or COBRAProtein343 [SOLYC03G123830.2] or COBRAProtein339 [SOLYC00G025510.1] or COBRAProtein340 [SOLYC02G086880.2].
- 3-P-HYDROXYPYRUVATE + L-Glutamate <-> 3-P-SERINE + 2-KETOGLUTARATE in the light_Plastid. PSERTRANSAM-RXN:Phosphoserine aminotransferase (EC 2.6.1.52), encoded by COBRAProtein1013 [SOLYC02G082830.1] or COBRAProtein1014 [SOLYC04G050420.1] or COBRAProtein1015 [SOLYC04G050430.1].
- H2O + 3-P-SERINE -> Pi + L-Serine in the light_Plastid. RXN0-5114:NIL (EC 3.1.3.3), encoded by COBRAProtein552 [SOLYC06G076510.2] or COBRAProtein553 [SOLYC09G014440.2] or COBRAProtein551 [SOLYC02G078550.2].
- NAD + 3-Phosphoglycerate <-> 3-P-HYDROXYPYRUVATE + H+ + NADH in the dark_Plastid. PGLYCDEHYDROG-RXN:Phosphoglycerate dehydrogenase (EC 1.1.1.95), encoded by COBRAProtein345 [SOLYC11G020060.1] or COBRAProtein344 [SOLYC10G049890.1] or COBRAProtein341 [SOLYC03G044670.1] or COBRAProtein342 [SOLYC03G112070.2] or COBRAProtein343 [SOLYC03G123830.2] or COBRAProtein339 [SOLYC00G025510.1] or COBRAProtein340 [SOLYC02G086880.2].
- 3-P-HYDROXYPYRUVATE + L-Glutamate <-> 3-P-SERINE + 2-KETOGLUTARATE in the dark_Plastid. PSERTRANSAM-RXN:Phosphoserine aminotransferase (EC 2.6.1.52), encoded by COBRAProtein1013 [SOLYC02G082830.1] or COBRAProtein1014 [SOLYC04G050420.1] or COBRAProtein1015 [SOLYC04G050430.1].
- H2O + 3-P-SERINE -> Pi + L-Serine in the dark_Plastid. RXN0-5114:NIL (EC 3.1.3.3), encoded by COBRAProtein552 [SOLYC06G076510.2] or COBRAProtein553 [SOLYC09G014440.2] or COBRAProtein551 [SOLYC02G078550.2].